AGORA2 Escherichia coli MP021561 3: Purine catabolism
Organism: Escherichia coli MP021561 3
17 reactions and 25 genes.

1. 5aizc decarboxylase, EC 4.1.1.21
   5-amino-1-(5-phospho-D-ribosyl)imidazole-4-carboxylate + H+ → 5-amino-1-(5-phospho-D-ribosyl)imidazole + CO2  (cytosol)
   Genes: (ECMP0215613_RS05705 and ECMP0215613_RS05700) or ECMP0215613_RS05700 or ECMP0215613_RS05705
   MetaNetX MNXR81638

2. 5-Hydroxyisourate amidohydrolase
   5-Hydroxyisourate + H2O ⇌ 5-Hydroxy-2-oxo-4-ureido-2,5-dihydro-1H-imidazole-5-carboxylate + H+  (cytosol)
   Genes: ECMP0215613_RS08555 or WP_000126534.1

3. Adenosine Deaminase, EC 3.5.4.4
   Adenosine + H2O + H+ → Inosine + Ammonium  (cytosol)
   Genes: WP_000567490.1 or ECMP0215613_RS11920
   Rhea 24411; KEGG R01560; MetaNetX MNXR95432

4. Purine-Nucleoside Phosphorylase (Inosine), EC 2.4.2.1, 2.4.2.15
   Inosine + phosphate ⇌ Hypoxanthine + alpha-D-Ribose 1-phosphate  (cytosol)
   Genes: ECMP0215613_RS27180 or ECMP0215613_RS15425 or (WP_000084573.1 or WP_000224879.1)
   Rhea 27649; KEGG R01863; MetaNetX MNXR103347

5. Purine-Nucleoside Phosphorylase (Deoxyinosine), EC 2.4.2.1, 2.4.2.4
   Deoxyinosine + phosphate ⇌ 2-Deoxy-D-ribose 1-phosphate + Hypoxanthine  (cytosol)
   Genes: ECMP0215613_RS27180 or ECMP0215613_RS15425 or (WP_000224879.1 or WP_000084573.1)
   Rhea 27753; KEGG R02748; MetaNetX MNXR103348

6. Purine-Nucleoside Phosphorylase (Deoxyadenosine), EC 2.4.2.1
   2-deoxyadenosine + phosphate ⇌ 2-Deoxy-D-ribose 1-phosphate + Adenine  (cytosol)
   Genes: ECMP0215613_RS27180 or ECMP0215613_RS15425 or (WP_000084573.1 or WP_000224879.1)
   Rhea 27745; KEGG R02557; MetaNetX MNXR103344

7. Purine-Nucleoside Phosphorylase (Deoxyguanosine), EC 2.4.2.1, 2.4.2.4
   Deoxyguanosine + phosphate ⇌ 2-Deoxy-D-ribose 1-phosphate + Guanine  (cytosol)
   Genes: ECMP0215613_RS27180 or ECMP0215613_RS15425 or (WP_000084573.1 or WP_000224879.1)
   Rhea 27741; KEGG R01969; MetaNetX MNXR103346

8. Guanine Deaminase, EC 3.5.4.3
   Guanine + H2O + H+ → Ammonium + Xanthine  (cytosol)
   Genes: (WP_001295158.1 or ECMP0215613_RS18050) or (ECMP0215613_RS11920 or WP_000567490.1)
   Rhea 14668; KEGG R01676; MetaNetX MNXR100464

9. Xanthine phosphoribosyltransferase, reversible, EC 2.4.2.22, 2.4.2.8
   Diphosphate + Xanthosine 5-phosphate ⇌ 5-Phospho-alpha-D-ribose 1-diphosphate + Xanthine  (cytosol)
   Genes: ECMP0215613_RS03650 or ECMP0215613_RS04335 or WP_001291990.1
   MetaNetX MNXR70076

10. Xanthine:NAD+ Oxidoreductase, EC 1.17.1.4
   H2O + NAD+ + Xanthine → H+ + NADH + Urate  (cytosol)
   Genes: ECMP0215613_RS04385 or (ECMP0215613_RS17970 and ECMP0215613_RS17975 and ECMP0215613_RS17965)
   MetaNetX MNXR5348

11. Purine-Nucleoside Phosphorylase (Guanosine), EC 2.4.2.1, 2.4.2.15
   Guanosine + phosphate ⇌ Guanine + alpha-D-Ribose 1-phosphate  (cytosol)
   Genes: ECMP0215613_RS27180 or ECMP0215613_RS15425 or (WP_000224879.1 or WP_000084573.1)
   Rhea 13236; KEGG R02147; MetaNetX MNXR103345

12. Purine nucleoside:orthophosphate ribosyltransferase
   Nebularine + phosphate ⇌ Purine + alpha-D-Ribose 1-phosphate  (cytosol)
   Genes: WP_000084573.1 or WP_000224879.1

13. adenosine hydrolase, EC 3.2.2.8
   Adenosine + H2O → Adenine + D-ribose  (cytosol)
   Genes: ECMP0215613_RS14295 or ECMP0215613_RS03155
   MetaNetX MNXR68287

14. allantoinase, EC 3.5.2.5
   Allantoin + H2O → allantoate + H+  (cytosol)
   Genes: ECMP0215613_RS05650
   MetaNetX MNXR81659

15. 5-Nucleotidase (IMP), EC 3.1.3.5, 3.1.3.99
   H2O + IMP → Inosine + phosphate  (cytosol)
   Genes: ECMP0215613_RS05525
   Rhea 27721; KEGG R01126; MetaNetX MNXR102030

16. ureidoglycolate dehydrogenase, EC 1.1.1.154
   NAD+ + (-)-Ureidoglycolate → H+ + NADH + Oxalureate  (cytosol)
   Genes: (ECMP0215613_RS05675 or WP_000703909.1) or (WP_000703909.1 or ECMP0215613_RS05675)
   MetaNetX MNXR5296

17. (S)-urdglyc[c]:nad[c]P+ oxidoreductase, EC 1.1.1.154
   NADP+ + (-)-Ureidoglycolate ⇌ H+ + NADPH + Oxalureate  (cytosol)
   Genes: (ECMP0215613_RS05675 or WP_000703909.1) or (WP_000703909.1 or ECMP0215613_RS05675)
   MetaNetX MNXR6856

Genes: ECMP0215613_RS05705, ECMP0215613_RS05700, ECMP0215613_RS08555, WP_000126534.1, WP_000567490.1, ECMP0215613_RS11920, ECMP0215613_RS14295, ECMP0215613_RS03155, ECMP0215613_RS05650, WP_001295158.1, ECMP0215613_RS18050, ECMP0215613_RS05525, WP_000084573.1, WP_000224879.1, ECMP0215613_RS27180, ECMP0215613_RS15425, ECMP0215613_RS05675, WP_000703909.1, ECMP0215613_RS03650, ECMP0215613_RS04335, WP_001291990.1, ECMP0215613_RS04385, ECMP0215613_RS17970, ECMP0215613_RS17975, ECMP0215613_RS17965